Rhizobium_leguminosarum_bv._viciae_3841_SEED_model (yw595/SEED): TCA Cycle
Organism: Rhizobium johnstonii 3841
14 reactions and 18 genes.

1. (S)-malate:NAD+ oxidoreductase (rxn00248), EC 1.1.1.299, 1.1.1.37
   NAD + L-Malate <-> NADH + Oxaloacetate + H+  (cytosol)
   Genes: (peg.4579) or (peg.6211)

2. Citrate oxaloacetate-lyase ((pro-3S)-CH2COO- -> acetyl-CoA) (rxn00256), EC 2.3.3.3
   H2O + Acetyl-CoA + Oxaloacetate -> CoA + H+ + Citrate  (cytosol)
   Genes: (peg.2315) or (peg.2592)

3. citrate hydro-lyase (rxn00973), EC 4.2.1.3
   Citrate <-> Isocitrate  (cytosol)
   Genes: peg.4669

4. Isocitrate:NADP+ oxidoreductase (decarboxylating) (rxn01387), EC 1.1.1.42
   NADP + Isocitrate <-> NADPH + H+ + Oxalosuccinate  (cytosol)
   Genes: peg.2723

5. Oxalosuccinate:NADP+ oxidoreductase (decarboxylating) (rxn00199), EC 1.1.1.42
   H+ + Oxalosuccinate -> CO2 + 2-Oxoglutarate  (cytosol)
   Genes: peg.2723

6. 2-Oxoglutarate:Thiamin diphosphate 2-oxidoreductase(decarboxylating (rxn00441), EC 1.2.4.2
   2-Oxoglutarate + TPP + H+ -> CO2 + 3-Carboxy-1-hydroxypropyl-ThPP  (cytosol)
   Genes: peg.4576

7. 3-Carboxy-1-hydroxypropyl-ThPP:lipoamde (rxn02376), EC 1.2.4.2
   Lipoamide + 3-Carboxy-1-hydroxypropyl-ThPP <-> TPP + S-Succinyldihydrolipoamide  (cytosol)
   Genes: peg.4576

8. succinyl-CoA:enzyme N6-(dihydrolipoyl)lysine S-succinyltransferase (rxn01872), EC 2.3.1.61
   Succinyl-CoA + Dihydrolipoamide <-> CoA + S-Succinyldihydrolipoamide  (cytosol)
   Genes: peg.4574

9. isocitrate hydro-lyase (rxn01388), EC 4.2.1.3
   Isocitrate <-> H2O + cis-Aconitate  (cytosol)
   Genes: peg.4669

10. citrate hydro-lyase (rxn00974), EC 4.2.1.3
   Citrate <-> H2O + cis-Aconitate  (cytosol)
   Genes: peg.4669

11. Citrate oxaloacetate-lyase ((pro-3S)-CH2COO- -->acetate) (rxn00265), EC 4.1.3.6
   Citrate <-> Acetate + Oxaloacetate  (cytosol)
   Genes: peg.4839

12. (S)-Malate hydro-lyase (rxn00799), EC 4.2.1.2
   L-Malate <-> H2O + Fumarate  (cytosol)
   Genes: peg.2791 and peg.2793

13. Succinate:(acceptor) oxidoreductase (rxn00288), EC 1.3.99.1
   FAD + Succinate <-> Fumarate + FADH2  (cytosol)
   Genes: (peg.1917) or (peg.4582 and peg.4583 and peg.4584 and peg.4585)

14. Succinate:CoA ligase (ADP-forming) (rxn00285), EC 6.2.1.5
   ATP + CoA + Succinate <-> ADP + Phosphate + Succinyl-CoA  (cytosol)
   Genes: peg.4577 and peg.4578